One subsystem of gapfilled_cpd00037_c0 (C-CoMP-STC/GEM-mit1002), a genome-scale metabolic model of an organism or community that the file does not name: 79 reactions and 54 genes.
The model file names no subsystems; reactions are grouped by the subsystem or pathway that their identifiers have in BiGG, VMH, KEGG or MetaCyc, so a group may be only a fragment of its pathway.

1. XTP pyrophosphohydrolase, EC 3.6.1.-, 3.6.1.19, 3.6.1.66
   H2O + XTP -> PPi + 2 H+ + XMP  (cytosol)
   Genes: 916

2. Xanthosine-5'-phosphate:L-glutamine amido-ligase (AMP-forming), EC 6.3.5.2
   H2O + ATP + L-Glutamine + XMP -> PPi + AMP + L-Glutamate + 3 H+ + GMP  (cytosol)
   Genes: 2680 or 2680

3. Guanosine 5'-monophosphate phosphohydrolase, EC 3.1.3.5
   H2O + GMP -> Phosphate + Guanosine  (cytosol)
   Genes: 684 or 849 or 498

4. Guanosine ribohydrolase, EC 3.2.2.1, 3.2.2.8
   H2O + Guanosine <-> D-Ribose + Guanine  (cytosol)
   Genes: 2886

5. Xanthosine ribohydrolase, EC 3.2.2.1, 3.2.2.8
   H2O + Xanthosine <-> D-Ribose + XAN  (cytosol)
   Genes: 2886

6. Inosine ribohydrolase, EC 3.2.2.1, 3.2.2.2, 3.2.2.8
   H2O + Inosine <-> D-Ribose + HYXN  (cytosol)
   Genes: 2886

7. IMP:diphosphate phospho-D-ribosyltransferase, EC 2.4.2.8
   PRPP + HYXN -> PPi + H+ + IMP  (cytosol)
   Genes: 1584

8. IMP:L-aspartate ligase (GDP-forming), EC 6.3.4.4
   GTP + L-Aspartate + IMP -> Phosphate + GDP + 2 H+ + Adenylosuccinate  (cytosol)
   Genes: 516

9. N6-(1,2-dicarboxyethyl)AMP AMP-lyase (fumarate-forming), EC 4.3.2.2
   Adenylosuccinate <-> AMP + Fumarate  (cytosol)
   Genes: 1750 or 1750

10. 1-(5'-Phosphoribosyl)-5-amino-4-(N-succinocarboxamide)-imidazole AMP-lyase, EC 4.3.2.2
   SAICAR <-> H+ + Fumarate + AICAR  (cytosol)
   Genes: 1750

11. 1-(5'-Phosphoribosyl)-5-amino-4-imidazolecarboxamide:pyrophosphate phosphoribosyltransferase, EC 2.4.2.7
   PPi + H+ + AICAR <-> PRPP + 5-Amino-4-imidazolecarboxyamide  (cytosol)
   Genes: 2569

12. AMP:diphosphate phospho-D-ribosyltransferase, EC 2.4.2.7, 2.4.2.8
   PRPP + Adenine -> PPi + AMP + H+  (cytosol)
   Genes: 2569

13. 5-phosphoribosylamine:diphosphate phospho-alpha-D-ribosyltransferase (glutamate-amidating), EC 2.4.2.14
   H2O + L-Glutamine + PRPP -> PPi + L-Glutamate + H+ + 5-Phosphoribosylamine  (cytosol)
   Genes: 2439

14. 5-Phospho-D-ribosylamine:glycine ligase (ADP-forming), EC 6.3.4.13
   ATP + Glycine + 5-Phosphoribosylamine -> ADP + Phosphate + H+ + GAR  (cytosol)
   Genes: 3840

15. 10-Formyltetrahydrofolate:5'-phosphoribosylglycinamide formyltransferase, EC 2.1.2.2
   10-Formyltetrahydrofolate + GAR <-> H+ + Tetrahydrofolate + N-Formyl-GAR  (cytosol)
   Genes: 2135

16. 10-Formyltetrahydrofolate:5'-phosphoribosyl-5-amino-4-imidazolecarboxamide formyltransferase, EC 2.1.2.3
   10-Formyltetrahydrofolate + AICAR <-> Tetrahydrofolate + FAICAR  (cytosol)
   Genes: 3838

17. IMP 1,2-hydrolase (decyclizing), EC 2.1.2.3, 3.5.4.10
   H2O + IMP <-> FAICAR  (cytosol)
   Genes: 3838

18. 5'-Phosphoribosylformylglycinamide:L-glutamine amido-ligase (ADP-forming), EC 6.3.5.3
   H2O + ATP + L-Glutamine + N-Formyl-GAR -> ADP + Phosphate + L-Glutamate + H+ + 5'-Phosphoribosylformylglycinamidine  (cytosol)
   Genes: 1000 and 1000

19. 2-(Formamido)-N1-(5-phosphoribosyl)acetamidine cyclo-ligase (ADP-forming), EC 6.3.3.1
   ATP + 5'-Phosphoribosylformylglycinamidine -> ADP + Phosphate + H+ + AIR  (cytosol)
   Genes: 2134

20. 5-amino-1-(5-phospho-D-ribosyl)imidazole:carbon-dioxide ligase (ADP-forming), EC 6.3.4.18
   ATP + H2CO3 + AIR -> ADP + Phosphate + H+ + 5-phosphoribosyl-5-carboxyaminoimidazole  (cytosol)
   Genes: 506

21. 5-carboxyamino-1-(5-phospho-D-ribosyl)imidazole carboxymutase, EC 5.4.99.18
   5-phosphoribosyl-5-carboxyaminoimidazole <-> 5'-Phosphoribosyl-4-carboxy-5-aminoimidazole  (cytosol)
   Genes: 505

22. 1-(5-Phosphoribosyl)-5-amino-4-carboxyimidazole:L-aspartate ligase (ADP-forming), EC 6.3.2.6
   ATP + L-Aspartate + 5'-Phosphoribosyl-4-carboxy-5-aminoimidazole -> ADP + Phosphate + H+ + SAICAR  (cytosol)
   Genes: 2120

23. GMP:diphosphate 5-phospho-alpha-D-ribosyltransferase, EC 2.4.2.22, 2.4.2.7, 2.4.2.8
   PRPP + Guanine -> PPi + H+ + GMP  (cytosol)
   Genes: 1584

24. ATP:GMP phosphotransferase, EC 2.7.4.8
   ATP + H+ + GMP <-> ADP + GDP  (cytosol)
   Genes: 101

25. Inosine 5'-monophosphate phosphohydrolase, EC 3.1.3.5, 3.1.3.99
   H2O + IMP -> Phosphate + Inosine  (cytosol)
   Genes: 849 or 498 or 684

26. IMP:NAD+ oxidoreductase, EC 1.1.1.205
   H2O + NAD + IMP <-> NADH + H+ + XMP  (cytosol)
   Genes: 2681

27. Xanthosine 5'-phosphate phosphohydrolase, EC 3.1.3.5
   H2O + XMP -> Phosphate + Xanthosine  (cytosol)
   Genes: 684 or 849 or 498

28. hypoxanthine:NAD+ oxidoreductase, EC 1.17.1.4
   H2O + NAD + HYXN <-> NADH + H+ + XAN  (cytosol)
   Genes: 1511 or 1511 or 1510 or 2831

29. xanthine:NAD+ oxidoreductase, EC 1.1.1.204, 1.17.1.4
   H2O + NAD + XAN -> NADH + H+ + Urate  (cytosol)
   Genes: 2831 or (1510 and 1511 and 1511)

30. Urate:oxygen oxidoreductase, EC 1.7.3.3
   H2O + O2 + Urate -> H2O2 + 5-Hydroxyisourate  (cytosol)

31. 5-Hydroxyisourate amidohydrolase, EC 3.5.2.17
   H2O + 5-Hydroxyisourate -> H+ + 5-Hydroxy-2-oxo-4-ureido-2,5-dihydro-1H-imidazole-5-carboxylate  (cytosol)
   Genes: 1507

32. 5-hydroxy-2-oxo-4-ureido-2,5-dihydro-1H-imidazole-5-carboxylate carboxy-lyase [(S)-allantoin-forming], EC 4.1.1.97
   H+ + 5-Hydroxy-2-oxo-4-ureido-2,5-dihydro-1H-imidazole-5-carboxylate -> CO2 + (S)-(+)-allantoin  (cytosol)
   Genes: 1508

33. (S)(+)-Allantoin amidohydrolase, EC 3.5.2.5
   H2O + (S)-(+)-allantoin -> H+ + Allantoate  (cytosol)

34. allantoate amidinohydrolase (decarboxylating), EC 3.5.3.9
   H2O + 2 H+ + Allantoate <-> CO2 + NH3 + Ureidoglycine  (cytosol)

35. rxn04457
   5-Hydroxy-2-oxo-4-ureido-2,5-dihydro-1H-imidazole-5-carboxylate -> CO2 + (R)-Allantoin  (cytosol)

36. urate,NADH:oxygen oxidoreductase (5-hydroxyisourate forming), EC 1.14.13.113
   NADH + O2 + H+ + Urate -> H2O + NAD + 5-Hydroxyisourate  (cytosol)

37. Adenine aminohydrolase, EC 3.5.4.2
   H2O + H+ + Adenine <-> NH3 + HYXN  (cytosol)

38. inosine:phosphate alpha-D-ribosyltransferase, EC 2.4.2.1, 2.4.2.15
   HYXN + Ribose 1-phosphate -> Phosphate + Inosine  (cytosol)

39. Guanine aminohydrolase, EC 3.5.4.3
   H2O + H+ + Guanine -> NH3 + XAN  (cytosol)
   Genes: 1506

40. guanosine:phosphate alpha-D-ribosyltransferase, EC 2.4.2.1, 2.4.2.15
   Guanine + Ribose 1-phosphate -> Phosphate + Guanosine  (cytosol)

41. ATP:AMP phosphotransferase, EC 2.7.4.3
   ATP + AMP + H+ <-> 2 ADP  (cytosol)
   Genes: 2561

42. ATP:GDP phosphotransferase, EC 2.7.4.6
   ATP + GDP <-> ADP + GTP  (cytosol)
   Genes: 2695

43. Adenosine 5'-monophosphate phosphohydrolase, EC 3.1.3.5
   H2O + AMP -> Phosphate + Adenosine  (cytosol)
   Genes: 684 or 3870

44. Adenosine aminohydrolase, EC 3.5.4.4
   H2O + H+ + Adenosine -> NH3 + Inosine  (cytosol)
   Genes: 1516 or 2845

45. Adenosine:phosphate alpha-D-ribosyltransferase, EC 2.4.2.1
   Phosphate + Adenosine <-> Adenine + Ribose 1-phosphate  (cytosol)

46. P1,P4-bis(5'-adenosyl)-tetraphosphate nucleotidebisphosphohydrolase, EC 3.6.1.41
   H2O + AppppA -> 2 ADP  (cytosol)
   Genes: 759

47. GDP phosphohydrolase, EC 3.6.1.42, 3.6.1.5, 3.6.1.6
   H2O + GDP -> Phosphate + 2 H+ + GMP  (cytosol)
   Genes: 476

48. ADPribose ribophosphohydrolase, EC 3.6.1.-, 3.6.1.13, 3.6.1.21
   H2O + ADPribose -> AMP + 2 H+ + ribose-5-phosphate  (cytosol)
   Genes: 651 or 1417

49. 2'-Deoxyadenosine 5'-diphosphate:oxidized-thioredoxin 2'-oxidoreductase, EC 1.17.4.1
   ADP + trdrd -> H2O + dADP + trdox  (cytosol)
   Genes: 2111 or 2110

50. ATP:dAMP phosphotransferase, EC 2.7.4.11, 2.7.4.3
   ATP + H+ + dAMP <-> ADP + dADP  (cytosol)
   Genes: 2561

51. dATP:pyruvate 2-O-phosphotransferase, EC 2.7.1.40
   Pyruvate + dATP <-> Phosphoenolpyruvate + H+ + dADP  (cytosol)
   Genes: 2326

52. dGTP:pyruvate 2-O-phosphotransferase, EC 2.7.1.40
   Pyruvate + dGTP <-> Phosphoenolpyruvate + H+ + dGDP  (cytosol)
   Genes: 2326

53. ATP:(d)GMP phosphotransferase, EC 2.7.4.12, 2.7.4.8
   ATP + H+ + dGMP <-> ADP + dGDP  (cytosol)
   Genes: 101

54. ATP:dGDP phosphotransferase, EC 2.7.4.6
   ATP + dGDP <-> ADP + dGTP  (cytosol)
   Genes: 2695

55. dGTP triphosphohydrolase, EC 3.1.5.1
   H2O + dGTP <-> Deoxyguanosine + Triphosphate  (cytosol)
   Genes: 2224

56. 2'-Deoxyguanosine 5'-triphosphate diphosphohydrolase, EC 3.6.1.-, 3.6.1.19
   H2O + dGTP -> PPi + 2 H+ + dGMP  (cytosol)
   Genes: 775

57. 2'-Deoxyguanosine 5'-monophosphate phosphohydrolase, EC 3.1.3.5
   H2O + dGMP -> Phosphate + Deoxyguanosine  (cytosol)
   Genes: 684 or 849 or 498

58. ATP:dADP phosphotransferase, EC 2.7.4.6
   ATP + dADP <-> ADP + dATP  (cytosol)
   Genes: 2695

59. ATP:sulfate adenylyltransferase, EC 2.7.7.4
   ATP + Sulfate -> PPi + APS  (cytosol)
   Genes: 1235 or 1232

60. ATP:adenylylsulfate 3'-phosphotransferase, EC 2.7.1.25
   ATP + APS -> ADP + 3-phosphoadenylylsulfate + H+  (cytosol)
   Genes: 1234

61. GTP:pyruvate 2-O-phosphotransferase, EC 2.7.1.40
   Pyruvate + GTP -> GDP + Phosphoenolpyruvate + H+  (cytosol)
   Genes: 2326

62. ATP:GTP 3'-diphosphotransferase, EC 2.7.6.5
   ATP + GTP -> AMP + 2 H+ + Guanosine 5'-triphosphate,3'-diphosphate  (cytosol)
   Genes: 103 or 774

63. Guanosine 3'-diphosphate 5'-triphosphate 5'-phosphohydrolase, EC 3.6.1.11, 3.6.1.40
   H2O + Guanosine 5'-triphosphate,3'-diphosphate -> Phosphate + H+ + Guanosine 3',5'-bis(diphosphate)  (cytosol)
   Genes: 498

64. guanosine-3',5'-bis(diphosphate) 3'-diphosphohydrolase, EC 3.1.7.2
   H2O + Guanosine 3',5'-bis(diphosphate) -> PPi + GDP  (cytosol)
   Genes: 103

65. ATP diphosphate-lyase (cyclizing; 3',5'-cyclic-AMP-forming), EC 4.6.1.1
   ATP -> PPi + H+ + cAMP  (cytosol)
   Genes: 404 or 2823

66. Adenosine 3',5'-phosphate 5'-nucleotidohydrolase, EC 3.1.4.17, 3.1.4.53
   H2O + cAMP <-> AMP + H+  (cytosol)
   Genes: 653

67. GTP phosphohydrolase (vesicle-releasing), EC 3.6.1.15, 3.6.1.5, 3.6.5.1
   H2O + GTP -> Phosphate + GDP + H+  (cytosol)
   Genes: 481

68. 2'-Deoxyadenosine 5'-monophosphate phosphohydrolase, EC 3.1.3.5
   H2O + dAMP -> Phosphate + Deoxyadenosine  (cytosol)
   Genes: 684 or 849 or 498

69. Deoxyadenosine aminohydrolase, EC 3.5.4.4
   H2O + H+ + Deoxyadenosine -> NH3 + Deoxyinosine  (cytosol)
   Genes: 1516 or 2845

70. GTP diphosphohydrolase (diphosphate-forming), EC 3.6.1.19, 3.6.1.8
   H2O + GTP -> PPi + 2 H+ + GMP  (cytosol)
   Genes: 775

71. 2'-Deoxyguanosine 5'-diphosphate:oxidized-thioredoxin 2'-oxidoreductase, EC 1.17.4.1
   GDP + trdrd -> H2O + dGDP + trdox  (cytosol)
   Genes: 2127 or 500 or 1266 or 2111 or 2110

72. ATP diphosphohydrolase (diphosphate-forming), EC 3.6.1.8
   H2O + ATP -> PPi + AMP + 2 H+  (cytosol)
   Genes: 775

73. ATP:dIDP phosphotransferase, EC 2.7.4.6
   ATP + dIDP <-> ADP + dITP  (cytosol)
   Genes: 2695

74. 2'-Deoxyinosine-5'-triphosphate pyrophosphohydrolase, EC 3.6.1.-, 3.6.1.19
   H2O + dITP -> PPi + 2 H+ + dIMP  (cytosol)
   Genes: 916

75. (S)-ureidoglycolate amidohydrolase (decarboxylating), EC 3.5.1.116, 3.5.3.19
   H2O + 2 H+ + Ureidoglycolate -> CO2 + 2 NH3 + Glyoxalate  (cytosol)

76. adenosine 3'-phosphate phosphohydrolase, EC 3.1.3.6
   H2O + 3'-AMP -> Phosphate + Adenosine  (cytosol)

77. Inosine 5'-triphosphate pyrophosphohydrolase, EC 3.6.1.-, 3.6.1.19, 3.6.1.8
   H2O + ITP -> PPi + 2 H+ + IMP  (cytosol)
   Genes: 916

78. ATP:IDP phosphotransferase, EC 2.7.4.6
   ATP + IDP <-> ADP + ITP  (cytosol)
   Genes: 2695

79. ITP phosphohydrolase, EC 3.6.1.-, 3.6.1.15, 3.6.1.5
   H2O + ITP -> Phosphate + H+ + IDP  (cytosol)
   Genes: 3869

Subsystem: Purine metabolism